Folate transport and metabolism - Sulfitobacter sp. S190
KEGG pathway susq04981
Organism: Sulfitobacter sp. S190 (Prokaryotes > Bacteria > Alphaproteobacteria > Sulfitobacter)
Derived from the reference map by orthology, which does not show that the pathway is active here.
Only part of this genome's gene assignments is listed here.
Class: Organismal Systems > Digestive system

[Genes]
  bmt (K3756_07930): (GenBank) betaine--homocysteine S-methyltransferase [K00548; EC 2.1.1.13]
  K3756_08490: methyltetrahydrofolate cobalamin methyltransferase [K00548; EC 2.1.1.13]
  K3756_04075: serine hydroxymethyltransferase [K00600; EC 2.1.2.1]
  K3756_12640: 5-formyltetrahydrofolate cyclo-ligase [K01934; EC 6.3.3.2]
